1262832.0 (lanl/friendlyNets): Arginine and proline metabolism
Organism: Clostridium sp. CAG:7
20 reactions and 20 genes.
The model file names no subsystems; reactions are grouped by the subsystem or pathway that their identifiers have in BiGG, VMH, KEGG or MetaCyc, so a group may be only a fragment of its pathway.

- 2-Oxoglutarate + N-Acetylornithine <=> 2-Acetamido-5-oxopentanoate + L-Glutamate in the cytosol. N2-Acetyl-L-ornithine:2-oxoglutarate aminotransferase (EC 2.6.1.11), encoded by CCY43465.1.
- L-Glutamate + ATP => L-Glutamyl 5-phosphate + ADP in the cytosol. ATP:L-glutamate 5-phosphotransferase (EC 2.7.2.11), encoded by CCY40899.1.
- NADPH + H+ + L-Glutamyl 5-phosphate => L-Glutamate5-semialdehyde + NADP + Phosphate in the cytosol. L-glutamate-5-semialdehyde:NADP+ 5-oxidoreductase (phosphorylating) (EC 1.2.1.41), encoded by CCY40901.1.
- L-Glutamate5-semialdehyde => H2O + H+ + 1-Pyrroline-5-carboxylate in the cytosol. L-glutamate 5-semialdehyde dehydratase (spontaneous), no gene assigned.
- NADP + L-Proline <=> 1-Pyrroline-5-carboxylate + NADPH + 2 H+ in the cytosol. L-Proline:NADP+ 5-oxidoreductase (EC 1.5.1.2), encoded by CCY44680.1.
- NAD + L-Proline <=> NADH + 2 H+ + 1-Pyrroline-5-carboxylate in the cytosol. L-Proline:NAD+ 5-oxidoreductase (EC 1.5.1.2), encoded by CCY44680.1.
- Acetyl-CoA + L-Glutamate => N-Acetyl-L-glutamate + CoA + H+ in the cytosol. Acetyl-CoA:L-glutamate N-acetyltransferase (EC 2.3.1.1), encoded by CCY43467.1 or CCY42498.1 or CCY44086.1 or CCY43999.1.
- N-Acetylornithine + L-Glutamate <=> Ornithine + N-Acetyl-L-glutamate in the cytosol. N2-Acetyl-L-ornithine:L-glutamate N-acetyltransferase (EC 2.3.1.35), encoded by CCY43467.1.
- Ornithine + H+ => Putrescine + CO2 in the cytosol. L-ornithine carboxy-lyase (putrescine-forming) (EC 4.1.1.17), encoded by CCY44741.1.
- NADPH + H+ + Putrescine + L-Aspartate4-semialdehyde <=> H2O + NADP + (2S)-2-amino-5-[(3-aminopropyl)amino]pentanoate in the cytosol. carboxyspermidine:NADP+ oxidoreductase (EC 1.5.1.-, 1.5.1.43), encoded by CCY43878.1.
- (2S)-2-amino-5-[(3-aminopropyl)amino]pentanoate + H+ => CO2 + Spermidine in the cytosol. carboxyspermidine carboxy-lyase (spermidine-forming) (EC 4.1.1.-, 4.1.1.96), encoded by CCY43879.1.
- H2O + N-Acetylornithine <=> Acetate + Ornithine in the cytosol. N2-Acetyl-L-ornithine amidohydrolase (EC 3.5.1.14, 3.5.1.16), encoded by CCY44621.1 or CCY43716.1.
- N-Acetyl-L-citrulline + H2O <=> Acetate + Citrulline in the cytosol. N-acetyl-L-citrulline amidohydrolase (EC 3.5.1.16), encoded by CCY44621.1 or CCY43716.1.
- Ornithine + Carbamoylphosphate => Phosphate + H+ + Citrulline in the cytosol. Carbamoyl-phosphate:L-ornithine carbamoyltransferase (EC 2.1.3.3), encoded by CCY43688.1.
- ATP + N-Acetyl-L-glutamate <=> n-acetylglutamyl-phosphate + ADP in the cytosol. ATP:N-acetyl-L-glutamate 5-phosphotransferase (EC 2.7.2.8), encoded by CCY43466.1.
- NADPH + H+ + n-acetylglutamyl-phosphate => NADP + Phosphate + 2-Acetamido-5-oxopentanoate in the cytosol. N-acetyl-L-glutamate-5-semialdehyde:NADP+ 5-oxidoreductase (phosphrylating) (EC 1.2.1.38), encoded by CCY43469.1.
- L-Arginine + H+ => Agmatine + CO2 in the cytosol. L-arginine carboxy-lyase (agmatine-forming) (EC 4.1.1.19), encoded by CCY43874.1 or CCY44741.1.
- H2O + Agmatine => NH3 + N-Carbamoylputrescine in the cytosol. Agmatine iminohydrolase (EC 3.5.3.12), encoded by CCY43880.1.
- N-Carbamoylputrescine + H2O + 2 H+ => CO2 + NH3 + Putrescine in the cytosol. N-Carbamoylputrescine amidohydrolase (EC 3.5.1.53), encoded by CCY43882.1.
- H2O + L-Arginine => Urea + Ornithine in the cytosol. L-Arginine amidinohydrolase (EC 3.5.3.1), encoded by CCY40975.1.

Genes: CCY40899.1, CCY43467.1, CCY42498.1, CCY44086.1, CCY43999.1, CCY44741.1, CCY43465.1, CCY43874.1, CCY43466.1, CCY40975.1, CCY44680.1, CCY44621.1, CCY43716.1, CCY43882.1, CCY40901.1, CCY43469.1, CCY43880.1, CCY43688.1, CCY43879.1, CCY43878.1